De Novo Triacylglycerol Biosynthesis TG(i-22:0/21:0/16:0) (SMP0041874, PW042778)

Organism: Homo sapiens
Category: Metabolite Pathway / Metabolic

Summary
A triglyceride (TG, triacylglycerol, TAG, or triacylglyceride) is an ester derived from glycerol and three fatty acids. Triglycerides are the main constituents of body fat in humans and other animals, as well as vegetable fat. They are also present in the blood to enable the bidirectional transference of adipose fat and blood glucose from the liver, and are a major component of human skin oils. (Wikipedia) De novo biosynthesis of triglycerides is also known as the phosphatidic acid pathway, and it is mainly associated with the liver and adipose tissue. All membrane-localized enzymes are coloured dark green in the image. First, dihydroxyacetone phosphate (or glycerone phosphate) from glycolysis is used by the cytosolic enzyme glycerol-3-phosphate dehydrogenase [NAD(+)] to synthesize sn-glycerol 3-phosphate. Second, the mitochondrial outer membrane enzyme glycerol-3-phosphate acyltransferase esterifies an acyl-group to the sn-1 position of sn-glycerol 3-phosphate to form 1-acyl-sn-glycerol 3-phosphate (lysophosphatidic acid or LPA). The next three steps are localized to the endoplasmic reticulum membrane. The enzyme 1-acyl-sn-glycerol-3-phosphate acyltransferase converts LPA into phosphatidic acid (1,2-diacyl-sn-glycerol 3-phosphate) by esterifying an acyl-group to the sn-2 position of the glycerol backbone. Next, magnesium-dependent phosphatidate phosphatase catalyzes the conversion of phosphatidic acid into diacylglycerol. Last, the enzyme diacylglycerol O-acyltransferase synthesizes triacylglycerol from diacylglycerol and a fatty acyl-CoA.

Steps
1. NADH + Dihydroxyacetone phosphate + Hydrogen Ion => NAD + Glycerol 3-phosphate; catalysed by Glycerol-3-phosphate dehydrogenase [NAD(+)], cytoplasmic (GPD1)
2. Isodocosanoyl-CoA + Glycerol 3-phosphate => Coenzyme A + LPA(i-22:0/0:0); catalysed by Glycerol-3-phosphate acyltransferase 1, mitochondrial (GPAM)
3. Heneicosanoyl-CoA + LPA(i-22:0/0:0) => Coenzyme A + PA(i-22:0/21:0); catalysed by 1-acyl-sn-glycerol-3-phosphate acyltransferase alpha (AGPAT1)
4. Water + PA(i-22:0/21:0) => DG(i-22:0/21:0/0:0) + Phosphate; catalysed by Phosphatidate phosphatase LPIN1 (LPIN1)
5. DG(i-22:0/21:0/0:0) + Palmityl-CoA => Coenzyme A + TG(i-22:0/21:0/16:0); catalysed by Diacylglycerol O-acyltransferase 1 (DGAT1)

Linked pathways
Glycolysis via Dihydroxyacetone phosphate

Proteins
Glycerol-3-phosphate acyltransferase 1, mitochondrial (GPAM, Q9HCL2); Glycerol-3-phosphate dehydrogenase [NAD(+)], cytoplasmic (GPD1, P21695); 1-acyl-sn-glycerol-3-phosphate acyltransferase alpha (AGPAT1, Q99943); Diacylglycerol O-acyltransferase 1 (DGAT1, O75907); Phosphatidate phosphatase LPIN1 (LPIN1, Q14693)

Metabolites
Coenzyme A; DG(i-22:0/21:0/0:0); Dihydroxyacetone phosphate; Glycerol 3-phosphate; Heneicosanoyl-CoA; Hydrogen Ion; Isodocosanoyl-CoA; LPA(i-22:0/0:0); NAD; NADH; PA(i-22:0/21:0); Palmityl-CoA; Phosphate; TG(i-22:0/21:0/16:0); Water

References
PMID 18238778, PMID 21873652, PMID 16214399, PMID 8944226, PMID 24549054, PMID 7772607, PMID 14702039, PMID 17974005